output_orthofinder_from_IAI1 (PaulineGHG/aucomana): L-lysine biosynthesis II
Organism: an organism or community that the file does not name
6 reactions and 8 genes.

1. aspartate-semialdehyde dehydrogenase, NAD(P)-binding (ASPARTATE-SEMIALDEHYDE-DEHYDROGENASE-RXN)
   NADP+ + L-aspartate 4-semialdehyde + phosphate ⇌ L-aspartyl-4-phosphate + NADPH + H+  (cytosol)
   Genes: c4220

2. fused aspartokinase I; homoserine dehydrogenase I (ASPARTATEKIN-RXN)
   L-aspartate + ATP → L-aspartyl-4-phosphate + ADP  (cytosol)
   Genes: (c0003) or (c4990) or (c4893)

3. diaminopimelate epimerase (DIAMINOPIMEPIM-RXN)
   L,L-diaminopimelate ⇌ meso-diaminopimelate  (cytosol)
   Genes: c4730

4. diaminopimelate decarboxylase, PLP-binding (DIAMINOPIMDECARB-RXN)
   meso-diaminopimelate + H+ → L-lysine + CO2  (cytosol)
   Genes: c3435

5. dihydrodipicolinate synthase (DIHYDRODIPICSYN-RXN)
   pyruvate + L-aspartate 4-semialdehyde → (2S,4S)-4-hydroxy-2,3,4,5-tetrahydrodipicolinate + H2O + H+  (cytosol)
   Genes: c3006

6. dihydrodipicolinate reductase (RXN-14014)
   (2S,4S)-4-hydroxy-2,3,4,5-tetrahydrodipicolinate + NAD(P)H + H+ → (S)-2,3,4,5-tetrahydrodipicolinate + NAD(P)+ + H2O  (cytosol)
   Genes: c0037

Genes: c4220, c0003, c4990, c4893, c3435, c4730, c3006, c0037